Cardiolipin Biosynthesis CL(14:1(11Z)/16:1(11Z)/20:1(13Z)/22:0) (PW010144)

Organism: Saccharomyces cerevisiae S288C
Source: YMDB

Proteins:
Probable 1-acyl-sn-glycerol-3-phosphate acyltransferase (SLC1, YDL052C, P33333); Glycerol-3-phosphate O-acyltransferase 1 (GPT1, YBL011W, P32784); Glycerol-3-phosphate O-acyltransferase 2 (GPT2, YKR067W, P36148); Lysophospholipid acyltransferase (ALE1, YOR175C, Q08548); CDP-diacylglycerol--glycerol-3-phosphate 3-phosphatidyltransferase (PGS1, YCL004W, P25578); Phosphatidate cytidylyltransferase (CDS1, YBR029C, P38221); Cardiolipin synthase (CRD1, YDL142C, Q07560); Lipase 5 (TGL5, YOR081C, Q12043); Lipase 4 (TGL4, YKR089C, P36165); Phosphatidylglycerophosphatase GEP4, mitochondrial (GEP4, YHR100C, P38812); Taz1p (N1NWI7); Cld1p (N1P9W4); Mitochondrial distribution and morphology protein 35 (MDM35, YKL053C-A, O60200); Mitochondrial distribution and morphology protein 10 (MDM10, YAL010C, P18409); Maintenance of mitochondrial morphology protein 1 (MMM1, YLL006W, P41800); Mitochondrial distribution and morphology protein 34 (MDM34, YGL219C, P53083); Phosphatidate cytidylyltransferase, mitochondrial (TAM41, YGR046W, P53230); Protein UPS1, mitochondrial (UPS1, YLR193C, Q05776); Lysophosphatidic acid:oleoyl-CoA acyltransferase 1 (LOA1, YPR139C, Q06508); Mitochondrial distribution and morphology protein 12 (MDM12, YOL009C, Q92328)

Metabolites:
Coenzyme A; Glycerol 3-phosphate; Pyrophosphate; LPA(16:0/0:0); Cytidine triphosphate; Palmityl-CoA; Dihydroxyacetone phosphate; Cytidine monophosphate; NADPH; NADP; hexadec-2-enoyl-CoA; palmitoyl-CoA; hydron; water; phosphate; PA(16:0/16:1(9Z)); CL(14:1(11Z)/16:1(11Z)/20:1(13Z)/22:0); 1-MLCL(0:0/16:0/16:0/16:0); 2-MLCL(16:0/16:0/16:0/0:0); CDP-DG(14:1(11Z)/16:1(11Z)); CDP-DG(20:1(13Z)/22:0); PA(14:1(11Z)/16:1(11Z)); PGP(14:1(11Z)/16:1(11Z)); PG(14:1(11Z)/16:1(11Z)); Glycerone phosphate

Reactions of these enzymes among the pathway's metabolites:
1. PA(14:1(11Z)/16:1(11Z)) + Hydrogen Ion + Cytidine triphosphate => Pyrophosphate + CDP-DG(14:1(11Z)/16:1(11Z)); enzyme: Phosphatidate cytidylyltransferase (CDS1), Phosphatidate cytidylyltransferase, mitochondrial (TAM41)
2. CDP-DG(14:1(11Z)/16:1(11Z)) + Glycerol 3-phosphate => PGP(14:1(11Z)/16:1(11Z)) + Hydrogen Ion + Cytidine monophosphate; enzyme: CDP-diacylglycerol--glycerol-3-phosphate 3-phosphatidyltransferase (PGS1)
3. PGP(14:1(11Z)/16:1(11Z)) + Water => Phosphate + PG(14:1(11Z)/16:1(11Z)); enzyme: Phosphatidylglycerophosphatase GEP4, mitochondrial (GEP4)
4. PG(14:1(11Z)/16:1(11Z)) + CDP-DG(20:1(13Z)/22:0) => Cytidine monophosphate + Hydrogen Ion + CL(14:1(11Z)/16:1(11Z)/20:1(13Z)/22:0); enzyme: Cardiolipin synthase (CRD1)
5. CL(14:1(11Z)/16:1(11Z)/20:1(13Z)/22:0) => 1-MLCL(0:0/16:0/16:0/16:0); enzyme: Cld1p (N1P9W4)
6. 2-MLCL(16:0/16:0/16:0/0:0) => CL(14:1(11Z)/16:1(11Z)/20:1(13Z)/22:0); enzyme: Taz1p (N1NWI7)